Purine synthesis in Escherichia albertii TW11588
Subsystem of AGORA2 Escherichia albertii TW11588, a genome-scale metabolic model of Escherichia albertii TW11588, version 2.01. It holds 11 reactions and 11 genes.

reaction | equation | compartment | EC | gene rule | PMID
Phosphoribosylaminoimidazolecarboxamide Formyltransferase | 10-Formyltetrahydrofolate + 5-Amino-1-(5-Phospho-D-ribosyl)imidazole-4-carboxamide ⇌ 5-Formamido-1-(5-phospho-D-ribosyl)imidazole-4-carboxamide + 5,6,7,8-Tetrahydrofolate | cytosol | 2.1.2.3 | 754333.3.4314_12.peg | -
IMP Cyclohydrolase | H2O + IMP ⇌ 5-Formamido-1-(5-phospho-D-ribosyl)imidazole-4-carboxamide | cytosol | 2.1.2.3, 3.5.4.10 | 754333.3.4314_12.peg | -
Glutamine Phosphoribosyldiphosphate Amidotransferase | L-glutamine + H2O + 5-Phospho-alpha-D-ribose 1-diphosphate → L-glutamate + Diphosphate + 5-Phospho-beta-D-ribosylamine | cytosol | 2.4.2.14 | 754333.3.2735.peg | -
phosphoribosylglycinamide synthetase | ATP + Glycine + 5-Phospho-beta-D-ribosylamine → ADP + N1-(5-Phospho-D-ribosyl)glycinamide + H+ + phosphate | cytosol | 6.3.4.13 | 754333.3.4315.peg | -
phosphoribosylglycinamide formyltransferase, irreversible | 10-Formyltetrahydrofolate + N1-(5-Phospho-D-ribosyl)glycinamide → N2-Formyl-N1-(5-phospho-D-ribosyl)glycinamide + H+ + 5,6,7,8-Tetrahydrofolate | cytosol | 2.1.2.2 | 754333.3.1768_4.peg or 754333.3.365_3.peg | -
Phosphoribosylformylglycinamidine Synthase | ATP + N2-Formyl-N1-(5-phospho-D-ribosyl)glycinamide + L-glutamine + H2O → ADP + 2-(Formamido)-N1-(5-phospho-D-ribosyl)acetamidine + L-glutamate + H+ + phosphate | cytosol | 6.3.5.3 | 754333.3.37_5_6.peg or 754333.3.37_5_6.peg | -
phosphoribosylaminoimidazole synthase | ATP + 2-(Formamido)-N1-(5-phospho-D-ribosyl)acetamidine → ADP + 5-amino-1-(5-phospho-D-ribosyl)imidazole + 2 H+ + phosphate | cytosol | 6.3.3.1 | 754333.3.366_8.peg | -
Phosphoribosylaminoimidazole carboxylase | 5-amino-1-(5-phospho-D-ribosyl)imidazole + ATP + Bicarbonate → 5-amino-1-(5-phospho-D-ribosyl)imidazole-4-carboxylate + ADP + H+ + phosphate | cytosol | 4.1.1.21 | 754333.3.2788_9.peg | -
phosphoribosylaminoimidazolesuccinocarboxamide synthase | 5-amino-1-(5-phospho-D-ribosyl)imidazole-4-carboxylate + L-aspartate + ATP → (S)-2-[5-Amino-1-(5-phospho-D-ribosyl)imidazole-4-carboxamido]succinate + ADP + H+ + phosphate | cytosol | 6.3.2.6 | 754333.3.377_10.peg | -
GAR transformylase-T | ATP + Formate + N1-(5-Phospho-D-ribosyl)glycinamide → ADP + N2-Formyl-N1-(5-phospho-D-ribosyl)glycinamide + H+ + phosphate | cytosol | 2.1.2.- | ESO_RS0108240 | -
Insosine Kinase | ATP + Inosine → ADP + H+ + IMP | cytosol | 2.7.1.73 | ESO_RS0116850 | -

Genes: 754333.3.4314_12.peg, 754333.3.2788_9.peg, 754333.3.1768_4.peg, 754333.3.365_3.peg, ESO_RS0108240, 754333.3.2735.peg, ESO_RS0116850, 754333.3.4315.peg, 754333.3.366_8.peg, 754333.3.377_10.peg, 754333.3.37_5_6.peg